One subsystem of SRR9220012.asm1 (Gibbons-Lab/2021_microbiome_course_data), a genome-scale metabolic model of an organism or community that the file does not name: 20 reactions and 13 genes.
The model file names no subsystems; reactions are grouped by the subsystem or pathway that their identifiers have in BiGG, VMH, KEGG or MetaCyc, so a group may be only a fragment of its pathway.

1. Betaine-aldehyde dehydrogenase, EC 1.2.1.8
   Betaine aldehyde + H2O + Nicotinamide adenine dinucleotide phosphate → Glycine betaine + 2 H+ + Nicotinamide adenine dinucleotide phosphate - reduced  (cytosol)
   Genes: k141_91_29

2. Glycine betaine demethylase
   Glycine betaine + H2O + O2 → N,N-Dimethylglycine + Formaldehyde + Hydrogen peroxide  (cytosol)
   Genes: k141_20_467

3. Dimethylglycine dehydrogenase
   N,N-Dimethylglycine + H2O + Nicotinamide adenine dinucleotide ⇌ Formaldehyde + H+ + Nicotinamide adenine dinucleotide - reduced + Sarcosine  (cytosol)
   Genes: k141_35_68 and k141_42_170

4. Sarcosine oxidase  tetrahydrofolate dependent
   O2 + Sarcosine + 5,6,7,8-Tetrahydrofolate → Glycine + Hydrogen peroxide + 5,10-Methylenetetrahydrofolate  (cytosol)
   Genes: k141_49_27

5. Creatinase
   Creatine cytosol + H2O → Sarcosine + Urea  (cytosol)
   Genes: k141_20_265

6. Carnitine 3 dehydrogenase
   L-Carnitine + Nicotinamide adenine dinucleotide → 3 dehydrocarnitine + H+ + Nicotinamide adenine dinucleotide - reduced  (cytosol)

7. 3 oxoacid CoA transferase  Succinyl CoA dehydrocarnitine
   3 dehydrocarnitine + Succinyl-CoA → 3 dehydrocarnitine coenzyme A + Succinate  (cytosol)
   Genes: k141_59_30 and k141_59_31

8. Glycine betaine CoA C acetyltransferase
   Coenzyme A + 3 dehydrocarnitine coenzyme A ⇌ Acetyl-CoA + Glycine betaine coenzyme A  (cytosol)
   Genes: k141_20_187

9. Glycine betaine CoA thioesterase
   Glycine betaine coenzyme A + H2O → Coenzyme A + Glycine betaine + H+  (cytosol)

10. Gamma glutamyl delta amino valeric acid hydrolase
   Gamma glutamyl gamma delta Aminovalerate acid + H2O → 5-Aminopentanoate + L-Glutamate  (cytosol)
   Genes: k141_23_136

11. Gamma glutamyl cadaverine synthase
   1,5-Diaminopentane + ATP + L-Glutamate → ADP + Gamma glutamyl cadaverine synthase + H+ + Phosphate  (cytosol)
   Genes: k141_23_135

12. Gamma glutamyl cadaverine oxidase
   Gamma glutamyl cadaverine synthase + H2O + O2 → Gamma glutamyl delta Aminopentanal + Hydrogen peroxide + Ammonium  (cytosol)
   Genes: k141_23_139

13. Gamma glutamyl delta aminovalerate dehydrogenase
   Gamma glutamyl delta Aminopentanal + H2O + Nicotinamide adenine dinucleotide ⇌ Gamma glutamyl gamma delta Aminovalerate acid + 2 H+ + Nicotinamide adenine dinucleotide - reduced  (cytosol)
   Genes: k141_23_138

14. Gamma glutamyl diaminopropane synthase
   1 3 Diaminopropane + ATP + L-Glutamate → ADP + Gamma glutamyl diaminopropane + H+ + Phosphate  (cytosol)
   Genes: k141_23_135

15. Gamma glutamyl diaminopropane oxidase
   Gamma glutamyl diaminopropane + H2O + O2 → Gamma glutamyl beta Aminopropion aldehyde + Hydrogen peroxide + Ammonium  (cytosol)
   Genes: k141_23_139

16. Gamma glutamyl beta aminopropionate dehydrogenase
   Gamma glutamyl beta Aminopropion aldehyde + H2O + Nicotinamide adenine dinucleotide ⇌ Gamma glutamyl gamma beta Aminopropionate + 2 H+ + Nicotinamide adenine dinucleotide - reduced  (cytosol)
   Genes: k141_23_138

17. Gamma glutamyl beta aminopropionic acid hydrolase
   Gamma glutamyl gamma beta Aminopropionate + H2O → Beta-Alanine + L-Glutamate  (cytosol)
   Genes: k141_23_136

18. Gamma glutamyl spermidine synthase
   ATP + L-Glutamate + Spermidine → ADP + Gamma glutamyl spermidine + H+ + Phosphate  (cytosol)
   Genes: k141_23_135

19. Gamma glutamyl spermidine oxidase
   Gamma glutamyl spermidine + H2O + O2 → 1 3 Diaminopropane + Gamma-glutamyl-gamma-butyraldehyde + Hydrogen peroxide  (cytosol)
   Genes: k141_23_139

20. Gamma glutamyl gamma aminobutyric acid dehydrogenase
   Gamma-glutamyl-gamma-butyraldehyde + H2O + Nicotinamide adenine dinucleotide ⇌ Gamma-glutamyl-gamma aminobutyric acid + 2 H+ + Nicotinamide adenine dinucleotide - reduced  (cytosol)
   Genes: k141_23_138

Genes: k141_91_29, k141_20_265, k141_35_68, k141_42_170, k141_20_467, k141_23_136, k141_23_138, k141_23_139, k141_23_135, k141_20_187, k141_59_30, k141_59_31, k141_49_27

Subsystem: Alternate Carbon and Nitrogen source, Amines and Polyamines Metabolism